A KEGG organism pathway
Organism: Vibrio cholerae O1 El Tor N16961 (Prokaryotes > Bacteria > other Gammaproteobacteria > Vibrio)
Projected from a reference pathway through KEGG orthologs, so not all of it need apply to this organism.

## Genes
VC_2479: conserved hypothetical protein [K01934; EC 6.3.3.2]
VC_0440: dihydrofolate reductase [K00287; EC 1.5.1.3]
VC_0941: serine hydroxymethyltransferase [K00600; EC 2.1.2.1]
VC_A0278: serine hydroxymethyltransferase [K00600; EC 2.1.2.1]
VC_0675: thymidylate synthase [K00560; EC 2.1.1.45]
VC_0390: 5-methyltetrahydrofolate--homocysteine methyltransferase [K00548; EC 2.1.1.13]

The pathway described above: Folate transport and metabolism - Vibrio cholerae O1 El Tor N16961
KEGG pathway vch04981
Class: Organismal Systems > Digestive system
